Biosynthesis of secondary metabolites - Salinivibrio proteolyticus (part 2 of 3)
KEGG pathway spro01110
Organism: Salinivibrio proteolyticus (Prokaryotes > Bacteria > other Gammaproteobacteria > Salinivibrio)
Derived from the reference map by orthology, which does not show that the pathway is active here.

## Threonine biosynthesis, aspartate => homoserine => threonine (module M00018, complete in this genome)
1. L-Aspartate <=> 4-Phospho-L-aspartate. ATP + L-Aspartate <=> ADP + 4-Phospho-L-aspartate (R00480, EC 2.7.2.4). Catalysed by aspartate kinase: lysC (N7E60_01690), N7E60_14900; bifunctional aspartokinase / homoserine dehydrogenase 1: thrA (N7E60_02740); bifunctional aspartokinase / homoserine dehydrogenase 2: N7E60_01140.
2. 4-Phospho-L-aspartate <=> L-Aspartate 4-semialdehyde. L-Aspartate 4-semialdehyde + Orthophosphate + NADP+ <=> 4-Phospho-L-aspartate + NADPH + H+ (R02291, EC 1.2.1.11). Catalysed by aspartate-semialdehyde dehydrogenase: asd (N7E60_10095), N7E60_10510.
3. L-Aspartate 4-semialdehyde <=> L-Homoserine. L-Homoserine + NAD+ <=> L-Aspartate 4-semialdehyde + NADH + H+ (R01773, EC 1.1.1.3). Catalysed by bifunctional aspartokinase / homoserine dehydrogenase 1: thrA; bifunctional aspartokinase / homoserine dehydrogenase 2: N7E60_01140. Alternatively: L-Homoserine + NADP+ <=> L-Aspartate 4-semialdehyde + NADPH + H+ (R01775, EC 1.1.1.3). Catalysed by bifunctional aspartokinase / homoserine dehydrogenase 1: thrA; bifunctional aspartokinase / homoserine dehydrogenase 2: N7E60_01140.
4. L-Homoserine <=> O-Phospho-L-homoserine. ATP + L-Homoserine <=> ADP + O-Phospho-L-homoserine (R01771, EC 2.7.1.39). Catalysed by homoserine kinase: thrB (N7E60_02745).
5. O-Phospho-L-homoserine <=> L-Threonine. O-Phospho-L-homoserine + H2O <=> L-Threonine + Orthophosphate (R01466, EC 4.2.3.1). Catalysed by threonine synthase: thrC (N7E60_02750).

## Leucine biosynthesis, 2-oxoisovalerate => 2-oxoisocaproate (module M00432, complete in this genome)
1. 3-Methyl-2-oxobutanoic acid + Acetyl-CoA <=> alpha-Isopropylmalate. alpha-Isopropylmalate + CoA <=> Acetyl-CoA + 3-Methyl-2-oxobutanoic acid + H2O (R01213, EC 2.3.3.13). Catalysed by 2-isopropylmalate synthase: leuA (N7E60_12300).
2. alpha-Isopropylmalate <=> (2R,3S)-3-Isopropylmalate. alpha-Isopropylmalate <=> 2-Isopropylmaleate + H2O (R03968, EC 4.2.1.33). Catalysed by 3-isopropylmalate/(R)-2-methylmalate dehydratase large subunit: leuC (N7E60_12310); 3-isopropylmalate/(R)-2-methylmalate dehydratase small subunit: leuD (N7E60_12315). Then: (2R,3S)-3-Isopropylmalate <=> 2-Isopropylmaleate + H2O (R04001, EC 4.2.1.33). Catalysed by 3-isopropylmalate/(R)-2-methylmalate dehydratase large subunit: leuC; 3-isopropylmalate/(R)-2-methylmalate dehydratase small subunit: leuD.
3. (2R,3S)-3-Isopropylmalate => 4-Methyl-2-oxopentanoate. (2R,3S)-3-Isopropylmalate + NAD+ <=> (2S)-2-Isopropyl-3-oxosuccinate + NADH + H+ (R04426, EC 1.1.1.85). Catalysed by 3-isopropylmalate dehydrogenase: leuB (N7E60_12305). Then: 4-Methyl-2-oxopentanoate + CO2 <=> (2S)-2-Isopropyl-3-oxosuccinate (R01652). Non-enzymatic.

## Phenylalanine biosynthesis, chorismate => phenylpyruvate => phenylalanine (module M00024, complete in this genome)
1. Chorismate <=> Prephenate (R01715, EC 5.4.99.5). Catalysed by chorismate mutase / prephenate dehydratase: pheA (N7E60_03200); chorismate mutase / prephenate dehydrogenase: tyrA (N7E60_03185).
2. Prephenate <=> Phenylpyruvate. Prephenate <=> Phenylpyruvate + H2O + CO2 (R01373, EC 4.2.1.51). Catalysed by chorismate mutase / prephenate dehydratase: pheA.
3. Phenylpyruvate <=> L-Phenylalanine. L-Phenylalanine + 2-Oxoglutarate <=> Phenylpyruvate + L-Glutamate (R00694, EC 2.6.1.1, 2.6.1.57, 2.6.1.9). Catalysed by aspartate aminotransferase: N7E60_15805; histidinol-phosphate aminotransferase: hisC; aromatic-amino-acid transaminase: N7E60_08100.

## Cysteine biosynthesis, serine => cysteine (module M00021, complete in this genome)
1. L-Serine <=> O-Acetyl-L-serine. L-Serine + Acetyl-CoA <=> O-Acetyl-L-serine + CoA (R00586, EC 2.3.1.30). Catalysed by serine O-acetyltransferase: cysE (N7E60_01015).
2. O-Acetyl-L-serine + Hydrogen sulfide <=> L-Cysteine. O-Acetyl-L-serine + Hydrogen sulfide <=> L-Cysteine + Acetate (R00897, EC 2.5.1.47). Catalysed by cysteine synthase: cysK (N7E60_04040), N7E60_04655.

## C10-C20 isoprenoid biosynthesis, bacteria (module M00364, complete in this genome)
1. Dimethylallyl diphosphate + Isopentenyl diphosphate <=> Geranyl diphosphate. Dimethylallyl diphosphate + Isopentenyl diphosphate <=> Diphosphate + Geranyl diphosphate (R01658, EC 2.5.1.1). Catalysed by farnesyl diphosphate synthase: ispA (N7E60_03715).
2. Geranyl diphosphate + Isopentenyl diphosphate <=> trans,trans-Farnesyl diphosphate. Geranyl diphosphate + Isopentenyl diphosphate <=> Diphosphate + trans,trans-Farnesyl diphosphate (R02003, EC 2.5.1.10). Catalysed by farnesyl diphosphate synthase: ispA.
3. trans,trans-Farnesyl diphosphate + Isopentenyl diphosphate <=> Geranylgeranyl diphosphate. Reaction R02061. No gene is listed for this step.

## Lysine biosynthesis, DAP aminotransferase pathway, aspartate => lysine (module M00527, partly present)
1. L-Aspartate <=> 4-Phospho-L-aspartate. Reaction R00480 (lysC, N7E60_14900, thrA, N7E60_01140), as in step 1 of module M00018.
2. 4-Phospho-L-aspartate <=> L-Aspartate 4-semialdehyde. Reaction R02291 (asd, N7E60_10510), as in step 2 of module M00018.
3. L-Aspartate 4-semialdehyde <=> (2S,4S)-4-Hydroxy-2,3,4,5-tetrahydrodipicolinate. L-Aspartate 4-semialdehyde + Pyruvate <=> (2S,4S)-4-Hydroxy-2,3,4,5-tetrahydrodipicolinate + H2O (R10147, EC 4.3.3.7). Catalysed by 4-hydroxy-tetrahydrodipicolinate synthase: dapA (N7E60_03965).
4. (2S,4S)-4-Hydroxy-2,3,4,5-tetrahydrodipicolinate <=> 2,3,4,5-Tetrahydrodipicolinate. 2,3,4,5-Tetrahydrodipicolinate + NAD+ + H2O <=> (2S,4S)-4-Hydroxy-2,3,4,5-tetrahydrodipicolinate + NADH + H+ (R04198, EC 1.17.1.8). Catalysed by 4-hydroxy-tetrahydrodipicolinate reductase: dapB (N7E60_11740). Alternatively: 2,3,4,5-Tetrahydrodipicolinate + NADP+ + H2O <=> (2S,4S)-4-Hydroxy-2,3,4,5-tetrahydrodipicolinate + NADPH + H+ (R04199, EC 1.17.1.8). Catalysed by 4-hydroxy-tetrahydrodipicolinate reductase: dapB.
5. 2,3,4,5-Tetrahydrodipicolinate <=> LL-2,6-Diaminoheptanedioate. Reaction R07613. No gene is listed for this step.
6. LL-2,6-Diaminoheptanedioate <=> meso-2,6-Diaminoheptanedioate (R02735, EC 5.1.1.7). Catalysed by diaminopimelate epimerase: dapF (N7E60_13565).
7. meso-2,6-Diaminoheptanedioate <=> L-Lysine. meso-2,6-Diaminoheptanedioate <=> L-Lysine + CO2 (R00451, EC 4.1.1.20). Catalysed by diaminopimelate decarboxylase: lysA (N7E60_13570).

## Pantothenate biosynthesis, valine/L-aspartate => pantothenate (module M00119, partly present)
1. L-Valine <=> 3-Methyl-2-oxobutanoic acid. Reaction R01214 (ilvE), as in step 5 of module M00019.
2. 3-Methyl-2-oxobutanoic acid <=> 2-Dehydropantoate. 5,10-Methylenetetrahydrofolate + 3-Methyl-2-oxobutanoic acid + H2O <=> Tetrahydrofolate + 2-Dehydropantoate (R01226, EC 2.1.2.11). Catalysed by 3-methyl-2-oxobutanoate hydroxymethyltransferase: panB (N7E60_02520).
3. 2-Dehydropantoate <=> (R)-Pantoate. (R)-Pantoate + NADP+ <=> 2-Dehydropantoate + NADPH + H+ (R02472, EC 1.1.1.169). Catalysed by 2-dehydropantoate 2-reductase: N7E60_03745.
4. New starting compound: L-Aspartate <=> beta-Alanine. L-Aspartate <=> beta-Alanine + CO2 (R00489, EC 4.1.1.11). Catalysed by aspartate 1-decarboxylase: panP (N7E60_06625).
5. (R)-Pantoate + beta-Alanine <=> Pantothenate. ATP + (R)-Pantoate + beta-Alanine <=> AMP + Diphosphate + Pantothenate (R02473, EC 6.3.2.1). Catalysed by pantoate--beta-alanine ligase: panC (N7E60_02525).

## Ornithine-ammonia cycle (module M00978, partly present)
1. Ammonia <=> L-Glutamine. ATP + L-Glutamate + Ammonia <=> ADP + Orthophosphate + L-Glutamine (R00253, EC 6.3.1.2). Catalysed by glutamine synthetase: glnA (N7E60_13440).
2. L-Glutamine <=> Carbamoyl phosphate. 2 ATP + L-Glutamine + HCO3- + H2O <=> 2 ADP + Orthophosphate + L-Glutamate + Carbamoyl phosphate (R00575, EC 6.3.5.5). Catalysed by carbamoyl-phosphate synthase large subunit: carB (N7E60_11730); carbamoyl-phosphate synthase small subunit: carA (N7E60_11735).
3. Carbamoyl phosphate <=> L-Citrulline. Carbamoyl phosphate + L-Ornithine <=> Orthophosphate + L-Citrulline (R01398, EC 2.1.3.3). Catalysed by ornithine carbamoyltransferase: argF (N7E60_02010), argF (N7E60_12120).
4. L-Citrulline <=> N-(L-Arginino)succinate. ATP + L-Citrulline + L-Aspartate <=> AMP + Diphosphate + N-(L-Arginino)succinate (R01954, EC 6.3.4.5). Catalysed by argininosuccinate synthase: N7E60_01175.
5. N-(L-Arginino)succinate <=> L-Arginine. N-(L-Arginino)succinate <=> Fumarate + L-Arginine (R01086, EC 4.3.2.1). Catalysed by argininosuccinate lyase / amino-acid N-acetyltransferase: argH (N7E60_01180).
6. L-Arginine <=> CO2 + Ammonia. Reaction R13308. No gene is listed for this step.

## dTDP-L-Rha biosynthesis, Glc-1P => dTDP-L-Rha (module M00793, partly present)
1. D-Glucose 1-phosphate <=> dTDP-glucose. dTTP + D-Glucose 1-phosphate <=> Diphosphate + dTDP-glucose (R02328, EC 2.7.7.24). Catalysed by glucose-1-phosphate thymidylyltransferase: rfbA (N7E60_09615).
2. dTDP-glucose <=> dTDP-4-oxo-6-deoxy-D-glucose. dTDP-glucose <=> dTDP-4-oxo-6-deoxy-D-glucose + H2O (R06513, EC 4.2.1.46). Catalysed by dTDP-glucose 4,6-dehydratase: rfbB (N7E60_09620).
3. dTDP-4-oxo-6-deoxy-D-glucose <=> dTDP-4-dehydro-beta-L-rhamnose. Reaction R06514. No gene is listed for this step.
4. dTDP-4-dehydro-beta-L-rhamnose <=> dTDP-L-rhamnose. Reaction R02777. No gene is listed for this step.

## Aerobactin biosynthesis, lysine => aerobactin (module M00918, partly present)
1. L-Lysine <=> N6-Hydroxy-L-lysine. L-Lysine + Oxygen + NADPH + H+ <=> N6-Hydroxy-L-lysine + NADP+ + H2O (R00448, EC 1.14.13.59). Catalysed by lysine N6-hydroxylase: N7E60_14040.
2. N6-Hydroxy-L-lysine <=> N6-Acetyl-N6-hydroxy-L-lysine. Reaction R03168. No gene is listed for this step.
3. N6-Acetyl-N6-hydroxy-L-lysine + Citrate <=> N2-Citryl-N6-acetyl-N6-hydroxy-L-lysine. Reaction R10090. No gene is listed for this step.
4. N2-Citryl-N6-acetyl-N6-hydroxy-L-lysine <=> Aerobactin. N2-Citryl-N6-acetyl-N6-hydroxy-L-lysine + N6-Acetyl-N6-hydroxy-L-lysine + ATP <=> Aerobactin + AMP + Diphosphate (R10091, EC 6.3.2.39). Catalysed by aerobactin synthase: N7E60_14025.

## Further reactions
* 3-Oxo-OPC8-CoA <=> OPC6-CoA. OPC6-CoA + Acetyl-CoA <=> CoA + 3-Oxo-OPC8-CoA (R07891, EC 2.3.1.16). Catalysed by acetyl-CoA acyltransferase: fadA (N7E60_00075), fadI (N7E60_10575).
* 3-Oxo-OPC6-CoA <=> OPC4-CoA. OPC4-CoA + Acetyl-CoA <=> CoA + 3-Oxo-OPC6-CoA (R07895, EC 2.3.1.16). Catalysed by acetyl-CoA acyltransferase: fadA, fadI.
* 3-Oxo-OPC4-CoA <=> (+)-7-Isojasmonic acid CoA. (+)-7-Isojasmonic acid CoA + Acetyl-CoA <=> CoA + 3-Oxo-OPC4-CoA (R07899, EC 2.3.1.16). Catalysed by acetyl-CoA acyltransferase: fadA, fadI.
* Acetyl-CoA <=> Acetoacetyl-CoA. 2 Acetyl-CoA <=> CoA + Acetoacetyl-CoA (R00238, EC 2.3.1.16, 2.3.1.9). Catalysed by acetyl-CoA C-acetyltransferase: N7E60_03315; acetyl-CoA acyltransferase: fadA, fadI.
* trans-Anhydromevalonate 5-phosphate <=> Isopentenyl phosphate. trans-Anhydromevalonate 5-phosphate <=> Isopentenyl phosphate + CO2 (R12895, EC 4.1.1.126). Catalysed by flavin prenyltransferase: N7E60_12455.
* 2-Phosphoglycolate <=> Glycolate. 2-Phosphoglycolate + H2O <=> Glycolate + Orthophosphate (R01334, EC 3.1.3.18). Catalysed by phosphoglycolate phosphatase: N7E60_01270, N7E60_09200, N7E60_14420.
* Glyoxylate + L-Glutamate <=> 2-Oxoglutarate + Glycine. Glycine + 2-Oxoglutarate <=> Glyoxylate + L-Glutamate (R00372, EC 2.6.1.44). Catalysed by alanine-glyoxylate transaminase / serine-glyoxylate transaminase / serine-pyruvate transaminase: N7E60_01695.
* Glycine <=> L-Serine. 5,10-Methylenetetrahydrofolate + Glycine + H2O <=> Tetrahydrofolate + L-Serine (R00945, EC 2.1.2.1). Catalysed by glycine hydroxymethyltransferase: N7E60_10990, N7E60_17015.
* L-Serine + Glyoxylate <=> Hydroxypyruvate + Glycine (R00588, EC 2.6.1.45). Catalysed by alanine-glyoxylate transaminase / serine-glyoxylate transaminase / serine-pyruvate transaminase: N7E60_01695.
* Hydroxypyruvate <=> D-Glycerate. D-Glycerate + NAD+ <=> Hydroxypyruvate + NADH + H+ (R01388, EC 1.1.1.29). Catalysed by glycerate dehydrogenase: N7E60_12360.
* Glycine <=> Ammonia. Glycine + Tetrahydrofolate + NAD+ <=> 5,10-Methylenetetrahydrofolate + Ammonia + CO2 + NADH + H+ (R01221, EC 1.4.1.27). Catalysed by glycine cleavage system P protein (glycine dehydrogenase): gcvP (N7E60_17025); dihydrolipoyl dehydrogenase: N7E60_01195, lpdA (N7E60_02375); glycine cleavage system T protein (aminomethyltransferase): gcvT (N7E60_17000); glycine cleavage system H protein: gcvH (N7E60_02830), gcvH (N7E60_17020).
* D-Fructose 6-phosphate <=> D-Mannose 6-phosphate. D-Mannose 6-phosphate <=> D-Fructose 6-phosphate (R00772, EC 5.3.1.8). Catalysed by mannose-6-phosphate isomerase: manA (N7E60_09390).
* D-Mannose 6-phosphate <=> D-Mannose 1-phosphate (R01818, EC 5.4.2.8). Catalysed by phosphomannomutase: N7E60_09420.
* D-Mannose 1-phosphate <=> GDP-mannose. GTP + D-Mannose 1-phosphate <=> Diphosphate + GDP-mannose (R00885, EC 2.7.7.13). Catalysed by mannose-1-phosphate guanylyltransferase: N7E60_09430.
* Anthraniloyl-CoA <=> 2-Methylquinolin-4-ol. Anthraniloyl-CoA + 2 Malonyl-CoA <=> 2-Methylquinolin-4-ol + 3 CO2 + 3 CoA (R12049, EC 2.3.1.-). Catalysed by acyl carrier protein: acpP (N7E60_09160).
* Indoleglycerol phosphate <=> Indole. Indoleglycerol phosphate <=> Indole + D-Glyceraldehyde 3-phosphate (R02340, EC 4.2.1.20). Catalysed by tryptophan synthase alpha chain: trpA; tryptophan synthase beta chain: trpB.
* L-Methionine <=> S-Adenosyl-L-methionine. Orthophosphate + Diphosphate + S-Adenosyl-L-methionine <=> ATP + L-Methionine + H2O (R00177, EC 2.5.1.6). Catalysed by S-adenosylmethionine synthetase: metK (N7E60_11955).
* L-4-Hydroxyphenylglycine + L-Arginine + L-Serine <=> Nocardicin G. 5 ATP + 3 L-4-Hydroxyphenylglycine + L-Arginine + L-Serine + H2O <=> 5 AMP + 5 Diphosphate + Nocardicin G + L-4-Hydroxyphenylglycyl-L-arginine (R10880). Catalysed by MbtH protein: N7E60_04715.
* Starch <=> Maltodextrin. Starch + n H2O <=> (n+1) Maltodextrin (R11261, EC 3.2.1.68). Catalysed by isoamylase: glgX (N7E60_15520).
* Prephenate <=> L-Arogenate. Oxaloacetate + L-Arogenate <=> L-Aspartate + Prephenate (R01731, EC 2.6.1.57). Catalysed by aromatic-amino-acid transaminase: N7E60_08100.
* L-Arogenate <=> L-Phenylalanine. L-Arogenate <=> L-Phenylalanine + H2O + CO2 (R00691, EC 4.2.1.51). Catalysed by chorismate mutase / prephenate dehydratase: pheA.
* L-Glutamate + L-Cysteine => gamma-L-Glutamyl-L-cysteine. ATP + L-Glutamate + L-Cysteine <=> ADP + Orthophosphate + gamma-L-Glutamyl-L-cysteine (R00894, EC 6.3.2.2). Catalysed by glutamate---cysteine ligase: gshA (N7E60_03100).
* trans,trans-Farnesyl diphosphate <=> di-trans,poly-cis-Undecaprenyl diphosphate. trans,trans-Farnesyl diphosphate + 8 Isopentenyl diphosphate <=> di-trans,poly-cis-Undecaprenyl diphosphate + 8 Diphosphate (R06447, EC 2.5.1.31). Catalysed by undecaprenyl diphosphate synthase: N7E60_03455.
* trans,trans-Farnesyl diphosphate <=> all-trans-Octaprenyl diphosphate. trans,trans-Farnesyl diphosphate + 5 Isopentenyl diphosphate <=> all-trans-Octaprenyl diphosphate + 5 Diphosphate (R09248, EC 2.5.1.90). Catalysed by octaprenyl-diphosphate synthase: ispB (N7E60_12430).
* Acyl-carrier protein + Malonyl-CoA <=> Malonyl-[acyl-carrier protein]. Malonyl-CoA + Acyl-carrier protein <=> CoA + Malonyl-[acyl-carrier protein] (R01626, EC 2.3.1.39). Catalysed by [acyl-carrier-protein] S-malonyltransferase: fabD (N7E60_09170).
* Acetyl-CoA <=> Malonyl-CoA. ATP + Acetyl-CoA + HCO3- <=> ADP + Orthophosphate + Malonyl-CoA (R00742, EC 6.4.1.2). Catalysed by acetyl-CoA carboxylase, biotin carboxylase subunit: accC (N7E60_13090); acetyl-CoA carboxylase carboxyl transferase subunit alpha: accA (N7E60_03515); acetyl-CoA carboxylase carboxyl transferase subunit beta: accD (N7E60_10495); acetyl-CoA carboxylase biotin carboxyl carrier protein: accB (N7E60_13085).
* Acetate <=> Acetyl-CoA. ATP + Acetate + CoA <=> AMP + Diphosphate + Acetyl-CoA (R00235, EC 6.2.1.1). Catalysed by acetyl-CoA synthetase: acs (N7E60_13075).
* Propanoyl-CoA + Acetyl-CoA <=> 2-Methylacetoacetyl-CoA. Propanoyl-CoA + Acetyl-CoA <=> CoA + 2-Methylacetoacetyl-CoA (R00927, EC 2.3.1.16). Catalysed by acetyl-CoA acyltransferase: fadA, fadI.
* Acetaldehyde <=> Acetate. Acetaldehyde + NADP+ + H2O <=> Acetate + NADPH + H+ (R00711, EC 1.2.1.-). Catalysed by aldehyde dehydrogenase: N7E60_12610.
* Malonyl-CoA <=> Dodecanoyl-[acyl-carrier protein]. Malonyl-CoA + Acetyl-CoA <=> Dodecanoyl-[acyl-carrier protein] (R11671). Catalysed by 3-oxoacyl-[acyl-carrier protein] reductase: fabG (N7E60_09165), fabG (N7E60_14095); enoyl-[acyl-carrier protein] reductase I: fabI (N7E60_14125); [acyl-carrier-protein] S-malonyltransferase: fabD.
* L-Aspartate <=> Oxaloacetate. L-Aspartate + 2-Oxoglutarate <=> Oxaloacetate + L-Glutamate (R00355, EC 2.6.1.1). Catalysed by aspartate aminotransferase: N7E60_15805.
* Oxaloacetate <=> Phosphoenolpyruvate. ATP + Oxaloacetate <=> ADP + Phosphoenolpyruvate + CO2 (R00341, EC 4.1.1.49). Catalysed by phosphoenolpyruvate carboxykinase (ATP): pckA (N7E60_13405).
* Pyruvate <=> Phosphoenolpyruvate. ATP + Pyruvate <=> ADP + Phosphoenolpyruvate (R00200, EC 2.7.1.40). Catalysed by pyruvate kinase: pyk (N7E60_05570), pykF (N7E60_12245).
* Pyruvate <=> Acetyl-CoA. Pyruvate + CoA + NAD+ <=> Acetyl-CoA + CO2 + NADH + H+ (R00209, EC 1.2.1.104). Catalysed by pyruvate dehydrogenase E1 component: aceE (N7E60_02365); dihydrolipoyl dehydrogenase: N7E60_01195, lpdA; pyruvate dehydrogenase E2 component (dihydrolipoyllysine-residue acetyltransferase): aceF (N7E60_02370).
* 4-Coumarate <=> 4-Hydroxystyrene. 4-Coumarate <=> 4-Hydroxystyrene + CO2 (R02952, EC 4.1.1.102). Catalysed by flavin prenyltransferase: N7E60_12455.
* Sinapyl alcohol <=> Syringyl lignin (R03919, EC 1.11.1.21). Catalysed by catalase-peroxidase: katG (N7E60_06035).
* L-Tyrosine <=> 3-(4-Hydroxyphenyl)pyruvate. L-Tyrosine + 2-Oxoglutarate <=> 3-(4-Hydroxyphenyl)pyruvate + L-Glutamate (R00734, EC 2.6.1.1, 2.6.1.57, 2.6.1.9). Catalysed by aspartate aminotransferase: N7E60_15805; histidinol-phosphate aminotransferase: hisC; aromatic-amino-acid transaminase: N7E60_08100.
* Coniferyl alcohol <=> Guaiacyl lignin (R02596, EC 1.11.1.21). Catalysed by catalase-peroxidase: katG.
* 4-Coumaryl alcohol <=> p-Hydroxyphenyl lignin (R04007, EC 1.11.1.21). Catalysed by catalase-peroxidase: katG.
* Dimethylallyl diphosphate <=> tRNA containing 6-isopentenyladenosine. Dimethylallyl diphosphate + tRNA adenine <=> Diphosphate + tRNA containing 6-isopentenyladenosine (R01122, EC 2.5.1.75). Catalysed by tRNA dimethylallyltransferase: miaA (N7E60_12785).
* Dimethylallyl diphosphate <=> 1-Hydroxy-2-methyl-2-butenyl 4-diphosphate. Dimethylallyl diphosphate + 2 Oxidized ferredoxin + H2O <=> 1-Hydroxy-2-methyl-2-butenyl 4-diphosphate + 2 Reduced ferredoxin + 2 H+ (R08210, EC 1.17.7.4). Catalysed by 4-hydroxy-3-methylbut-2-en-1-yl diphosphate reductase: ispH.
* Menaquinone <=> Menaquinol. Menaquinone + H+ + NADH <=> Menaquinol + NAD+ (R02964, EC 1.6.5.2). Catalysed by NAD(P)H dehydrogenase (quinone): N7E60_02670, wrbA (N7E60_03930).
* Isochorismate <=> (2S,3S)-2,3-Dihydro-2,3-dihydroxybenzoate. Isochorismate + H2O <=> (2S,3S)-2,3-Dihydro-2,3-dihydroxybenzoate + Pyruvate (R03037, EC 3.3.2.1). Catalysed by bifunctional isochorismate lyase / aryl carrier protein: N7E60_04750.
* (2S,3S)-2,3-Dihydro-2,3-dihydroxybenzoate <=> 2,3-Dihydroxybenzoate. (2S,3S)-2,3-Dihydro-2,3-dihydroxybenzoate + NAD+ <=> 2,3-Dihydroxybenzoate + NADH + H+ (R01505, EC 1.3.1.28). Catalysed by 2,3-dihydro-2,3-dihydroxybenzoate dehydrogenase: N7E60_04765.
* 2,3-Dihydroxybenzoate <=> Enterochelin. 6 ATP + 3 2,3-Dihydroxybenzoate + 3 L-Serine <=> Enterochelin + 6 AMP + 6 Diphosphate (R07644, EC 6.3.2.14). Catalysed by bifunctional isochorismate lyase / aryl carrier protein: N7E60_04750; enterobactin synthetase component D / holo-[acyl-carrier protein] synthase: N7E60_04795; 2,3-dihydroxybenzoate---[aryl-carrier protein] ligase: N7E60_04755.
* Phylloquinol <=> Phylloquinone. Phylloquinone + NADH + H+ <=> Phylloquinol + NAD+ (R03816, EC 1.6.5.2). Catalysed by NAD(P)H dehydrogenase (quinone): N7E60_02670, wrbA.
* (S)-2-Acetolactate <=> (R)-Acetoin. (S)-2-Acetolactate <=> (R)-Acetoin + CO2 (R02948, EC 4.1.1.5). Catalysed by acetolactate decarboxylase: budA (N7E60_06065).
* Diacetyl <=> (S)-Acetoin. Diacetyl + NADH + H+ <=> (S)-Acetoin + NAD+ (R09078, EC 1.1.1.304). Catalysed by meso-butanediol dehydrogenase / (S,S)-butanediol dehydrogenase / diacetyl reductase: N7E60_06055.
* L-Valine <=> 3-Methyl-2-oxobutanoic acid. L-Valine + Pyruvate <=> 3-Methyl-2-oxobutanoic acid + L-Alanine (R01215, EC 2.6.1.66). Catalysed by valine--pyruvate aminotransferase: N7E60_00040; alanine-synthesizing transaminase: N7E60_10375.
* 2-Oxoglutarate <=> Succinyl-CoA. 2-Oxoglutarate + CoA + NAD+ <=> Succinyl-CoA + CO2 + NADH + H+ (R08549, EC 1.2.1.105). Catalysed by 2-oxoglutarate dehydrogenase E1 component: sucA (N7E60_05125); dihydrolipoyl dehydrogenase: N7E60_01195, lpdA; 2-oxoglutarate dehydrogenase E2 component (dihydrolipoamide succinyltransferase): odhB (N7E60_05130).
* L-Glutamate <=> 2-Oxoglutarate. 2 L-Glutamate + NADP+ <=> L-Glutamine + 2-Oxoglutarate + NADPH + H+ (R00114, EC 1.4.1.13). Catalysed by glutamate synthase (NADPH) large chain: gltB (N7E60_02700); glutamate synthase (NADPH) small chain: N7E60_02695.
* L-Glutamate <=> L-Glutamyl 5-phosphate. ATP + L-Glutamate <=> ADP + L-Glutamyl 5-phosphate (R00239, EC 2.7.2.11). Catalysed by glutamate 5-kinase: proB (N7E60_03850).
* L-Glutamate <=> N-Acetyl-L-glutamate. Acetyl-CoA + L-Glutamate <=> CoA + N-Acetyl-L-glutamate (R00259, EC 2.3.1.1). Catalysed by argininosuccinate lyase / amino-acid N-acetyltransferase: argH; amino-acid N-acetyltransferase: argA (N7E60_03250).
* N-Acetyl-L-glutamate <=> N-Acetyl-L-glutamate 5-phosphate. ATP + N-Acetyl-L-glutamate <=> ADP + N-Acetyl-L-glutamate 5-phosphate (R02649, EC 2.7.2.8). Catalysed by acetylglutamate kinase: argB (N7E60_01170).
* L-Glutamate + L-Aspartate 4-semialdehyde <=> 2-Oxoglutarate + L-2,4-Diaminobutanoate (R06977, EC 2.6.1.76). Catalysed by diaminobutyrate-2-oxoglutarate transaminase: ectB (N7E60_14910).
* Uroporphyrinogen I <=> Coproporphyrinogen I. Uroporphyrinogen I <=> Coproporphyrinogen I + 4 CO2 (R04972, EC 4.1.1.37). Catalysed by uroporphyrinogen decarboxylase: hemE.
* Heme <=> Heme O. Heme + H2O + trans,trans-Farnesyl diphosphate <=> Heme O + Diphosphate (R07411, EC 2.5.1.141). Catalysed by heme o synthase: cyoE (N7E60_00560).
* Heme O <=> Heme A. Heme O + H2O + 2 Acceptor <=> Heme A + 2 Reduced acceptor (R07412, EC 1.17.99.9). Catalysed by heme a synthase: N7E60_00555.
* Heme <=> Biliverdin-IX-delta. Heme + 3 Reduced acceptor + 3 Oxygen <=> Biliverdin-IX-delta + CO + Fe2+ + 3 Acceptor + 3 H2O (R11816, EC 1.14.99.58). Catalysed by heme oxygenase (biliverdin-IX-beta and delta-forming): hutZ (N7E60_06605).
* 3-Phospho-D-glycerate <=> 3-Phospho-D-glyceroyl phosphate. ATP + 3-Phospho-D-glycerate <=> ADP + 3-Phospho-D-glyceroyl phosphate (R01512, EC 2.7.2.3). Catalysed by phosphoglycerate kinase: N7E60_11935.
* 3-Phospho-D-glycerate <=> 3-Phosphonooxypyruvate. 3-Phospho-D-glycerate + NAD+ <=> 3-Phosphonooxypyruvate + NADH + H+ (R01513, EC 1.1.1.95). Catalysed by D-3-phosphoglycerate dehydrogenase / 2-oxoglutarate reductase: serA (N7E60_02790).
* Glycine <=> Hydrogen cyanide. Glycine + 2 Acceptor <=> Hydrogen cyanide + CO2 + 2 Reduced acceptor (R05704, EC 1.4.99.5). Catalysed by hydrogen cyanide synthase HcnA: N7E60_17180; hydrogen cyanide synthase HcnB: N7E60_17185; hydrogen cyanide synthase HcnC: N7E60_17190.
* L-Serine <=> Pyruvate. L-Serine <=> Pyruvate + Ammonia (R00220, EC 4.3.1.17, 4.3.1.19). Catalysed by L-serine dehydratase: N7E60_07845, N7E60_17010; threonine dehydratase: ilvA (N7E60_13845).
* L-Serine <=> O-Phospho-L-serine. O-Phospho-L-serine + H2O <=> L-Serine + Orthophosphate (R00582, EC 3.1.3.3). Catalysed by phosphoserine phosphatase: serB (N7E60_11530).
* O-Phospho-L-serine <=> 3-Phosphonooxypyruvate. O-Phospho-L-serine + 2-Oxoglutarate <=> 3-Phosphonooxypyruvate + L-Glutamate (R04173, EC 2.6.1.52). Catalysed by phosphoserine aminotransferase: serC (N7E60_05460).
* L-Cystathionine <=> L-Cysteine. L-Cystathionine + H2O <=> L-Cysteine + Ammonia + 2-Oxobutanoate (R01001, EC 4.4.1.1). Catalysed by cystathionine gamma-lyase: N7E60_17350.
* L-Cystathionine <=> L-Homocysteine. L-Cystathionine + H2O <=> L-Homocysteine + Ammonia + Pyruvate (R01286, EC 4.4.1.13). Catalysed by cysteine-S-conjugate beta-lyase: metC (N7E60_14945).
* L-Homocysteine <=> L-Methionine. 5-Methyltetrahydrofolate + L-Homocysteine <=> Tetrahydrofolate + L-Methionine (R00946, EC 2.1.1.13). Catalysed by 5-methyltetrahydrofolate--homocysteine methyltransferase: metH (N7E60_01685).
* 2-(2'-Methylthio)ethylmalic acid <=> 3-(2'-Methylthio)ethylmalic acid (R08620, EC 4.2.1.170). Catalysed by 3-isopropylmalate/(R)-2-methylmalate dehydratase large subunit: leuC.
* 2-Oxo-5-methylthiopentanoic acid <=> Homomethionine. 2-Oxo-5-methylthiopentanoic acid + L-Amino acid <=> Homomethionine + 2-Oxo acid (R08622, EC 2.6.1.-). Catalysed by branched-chain amino acid aminotransferase: ilvE.
* L-Homocysteine <=> L-Methionine. 5-Methyltetrahydropteroyltri-L-glutamate + L-Homocysteine <=> Tetrahydropteroyltri-L-glutamate + L-Methionine (R04405, EC 2.1.1.14). Catalysed by 5-methyltetrahydropteroyltriglutamate--homocysteine methyltransferase: metE (N7E60_11640).
* D-Glycerate <=> 2-Phospho-D-glycerate. D-Glycerate + ATP <=> 2-Phospho-D-glycerate + ADP (R08572, EC 2.7.1.165). Catalysed by glycerate 2-kinase: N7E60_02395.
* 2-Phospho-D-glycerate <=> Phosphoenolpyruvate. 2-Phospho-D-glycerate <=> Phosphoenolpyruvate + H2O (R00658, EC 4.2.1.11). Catalysed by enolase 1/2/3: eno (N7E60_02960).
* 2-Phospho-D-glycerate <=> 3-Phospho-D-glycerate (R01518, EC 5.4.2.12). Catalysed by 2,3-bisphosphoglycerate-independent phosphoglycerate mutase: gpmM (N7E60_00995).
* Ammonia <=> Carbamoyl phosphate. ATP + Ammonia + HCO3- <=> ADP + Carbamoyl phosphate + H2O (R00150, EC 2.7.2.2). Catalysed by carbamate kinase: arcC (N7E60_12115).
